De Novo Triacylglycerol Biosynthesis TG(21:0/10:0/a-21:0) (SMP0035300, PW036202)

Organism: Homo sapiens
Category: Metabolic

Reactions
1. NADH + Dihydroxyacetone phosphate + Hydrogen Ion => NAD + Glycerol 3-phosphate; catalysed by Glycerol-3-phosphate dehydrogenase [NAD(+)], cytoplasmic (GPD1)
2. Heneicosanoyl-CoA + Glycerol 3-phosphate => Coenzyme A + LPA(21:0/0:0); catalysed by Glycerol-3-phosphate acyltransferase 1, mitochondrial (GPAM)
3. LPA(21:0/0:0) + Decanoyl-CoA => Coenzyme A + PA(21:0/10:0); catalysed by 1-acyl-sn-glycerol-3-phosphate acyltransferase alpha (AGPAT1)
4. Water + PA(21:0/10:0) => DG(21:0/10:0/0:0) + Phosphate; catalysed by Phosphatidate phosphatase LPIN1 (LPIN1)
5. Anteisoheneicosanoyl-CoA + DG(21:0/10:0/0:0) => Coenzyme A + TG(21:0/10:0/a-21:0); catalysed by Diacylglycerol O-acyltransferase 1 (DGAT1)

Linked pathways
Glycolysis via Dihydroxyacetone phosphate

Proteins
Glycerol-3-phosphate acyltransferase 1, mitochondrial (GPAM, Q9HCL2); Glycerol-3-phosphate dehydrogenase [NAD(+)], cytoplasmic (GPD1, P21695); 1-acyl-sn-glycerol-3-phosphate acyltransferase alpha (AGPAT1, Q99943); Diacylglycerol O-acyltransferase 1 (DGAT1, O75907); Phosphatidate phosphatase LPIN1 (LPIN1, Q14693)

Metabolites
Anteisoheneicosanoyl-CoA; Coenzyme A; DG(21:0/10:0/0:0); Decanoyl-CoA; Dihydroxyacetone phosphate; Glycerol 3-phosphate; Heneicosanoyl-CoA; Hydrogen Ion; LPA(21:0/0:0); NAD; NADH; PA(21:0/10:0); Phosphate; TG(21:0/10:0/a-21:0); Water

Description
A triglyceride (TG, triacylglycerol, TAG, or triacylglyceride) is an ester derived from glycerol and three fatty acids. Triglycerides are the main constituents of body fat in humans and other animals, as well as vegetable fat. They are also present in the blood to enable the bidirectional transference of adipose fat and blood glucose from the liver, and are a major component of human skin oils. (Wikipedia) De novo biosynthesis of triglycerides is also known as the phosphatidic acid pathway, and it is mainly associated with the liver and adipose tissue. All membrane-localized enzymes are coloured dark green in the image. First, dihydroxyacetone phosphate (or glycerone phosphate) from glycolysis is used by the cytosolic enzyme glycerol-3-phosphate dehydrogenase [NAD(+)] to synthesize sn-glycerol 3-phosphate. Second, the mitochondrial outer membrane enzyme glycerol-3-phosphate acyltransferase esterifies an acyl-group to the sn-1 position of sn-glycerol 3-phosphate to form 1-acyl-sn-glycerol 3-phosphate (lysophosphatidic acid or LPA). The next three steps are localized to the endoplasmic reticulum membrane. The enzyme 1-acyl-sn-glycerol-3-phosphate acyltransferase converts LPA into phosphatidic acid (1,2-diacyl-sn-glycerol 3-phosphate) by esterifying an acyl-group to the sn-2 position of the glycerol backbone. Next, magnesium-dependent phosphatidate phosphatase catalyzes the conversion of phosphatidic acid into diacylglycerol. Last, the enzyme diacylglycerol O-acyltransferase synthesizes triacylglycerol from diacylglycerol and a fatty acyl-CoA.

References
PMID 18238778, PMID 21873652, PMID 16214399, PMID 8944226, PMID 24549054, PMID 7772607, PMID 14702039, PMID 17974005